One subsystem of AGORA2 Faecalibacterium prausnitzii L2 6, a genome-scale metabolic model of Faecalibacterium prausnitzii L2 6, version 2.01: 8 reactions and 6 genes.

reaction | equation | compartment | EC | gene rule | PMID
N-acetylglutamate synthase | Acetyl-CoA + L-glutamate => N-acetyl-L-glutamate(2-) + CoA + H+ | cytosol | 2.3.1.1 | 718252.3.999_19_1.peg or 718252.3.999_19_1.peg | -
Acetylornithine deacetylase, reversible | N(2)-acetyl-L-ornithine + H2O <=> Acetate + Ornithine | cytosol | 3.5.1.14, 3.5.1.16 | 718252.3.1001_8.peg | -
ornithine carbamoyltransferase | Carbamoyl phosphate + Ornithine <=> L-citrulline + H+ + phosphate | cytosol | 2.1.3.3 | 718252.3.1002_21.peg or 718252.3.569_21.peg | -
Ornithine Decarboxylase | H+ + Ornithine => CO2 + Putrescine | cytosol | 4.1.1.17 | - | -
Spermidine Synthase | S-Adenosylmethioninamine + Putrescine => 5-Methylthioadenosine + H+ + Spermidine | cytosol | 2.5.1.16 | 718252.3.peg.3186 | -
N-acetyl-g-glutamyl-phosphate reductase | 2-acetamido-5-oxopentanoate + NADP+ + phosphate <=> N-acetyl-L-gamma-glutamyl phosphate(3-) + H+ + NADPH | cytosol | 1.2.1.38 | 718252.3.1000_5.peg | -
Arginase | L-arginine + H2O => Ornithine + Urea | cytosol | 3.5.3.1 | - | -
L-Glutamate 5-Semialdehyde Dehydratase (Spontaneous) | L-Glutamate 5-semialdehyde => 1-Pyrroline-5-carboxylate + H2O + H+ | cytosol | - | - | -

Subsystem: Urea cycle